One subsystem of Andres (Talon-Jost/SynCom), a genome-scale metabolic model of an organism or community that the file does not name: 9 reactions and 12 genes.

1. L-Arginine amidinohydrolase, EC 3.5.3.1
   H2O + L-Arginine → Urea + Ornithine  (cytosol)

2. L-Ornithine:2-oxo-acid aminotransferase, EC 2.6.1.13
   2-Oxoglutarate + Ornithine ⇌ L-Glutamate + L-Glutamate5-semialdehyde  (cytosol)
   Genes: gnl_DSMZ_unitig_0_quiver_consensus_242354_243622

3. L-Glutamate 5-semialdehyde:NAD+ oxidoreductase, EC 1.2.1.88, 1.5.1.12
   H2O + NAD + L-Glutamate5-semialdehyde → 2 H+ + NADH + L-Glutamate  (cytosol)
   Genes: gnl_DSMZ_unitig_0_quiver_consensus_1266793_1265372 or gnl_DSMZ_unitig_0_quiver_consensus_1271596_1270181 or gnl_DSMZ_unitig_0_quiver_consensus_240730_242166 or gnl_DSMZ_unitig_0_quiver_consensus_3474543_3475964 or gnl_DSMZ_unitig_0_quiver_consensus_3929091_3930473 or gnl_DSMZ_unitig_0_quiver_consensus_398736_397288 or gnl_DSMZ_unitig_0_quiver_consensus_4062040_4060589 or gnl_DSMZ_unitig_0_quiver_consensus_4339098_4340540 or gnl_DSMZ_unitig_0_quiver_consensus_5575875_5574460 or gnl_DSMZ_unitig_0_quiver_consensus_582488_578565 or gnl_DSMZ_unitig_0_quiver_consensus_6529508_6530965

4. L-ornithine:2-oxoglutarate aminotransferase, EC 2.6.1.13
   2-Oxoglutarate + Ornithine → H2O + H+ + L-Glutamate + 3,4-Dihydro-2H-Pyrrole-2-carboxylate  (cytosol)
   Genes: gnl_DSMZ_unitig_0_quiver_consensus_242354_243622

5. (S)-1-pyrroline-5-carboxylate:NAD+ oxidoreductase, EC 1.2.1.88, 1.5.1.12
   2 H2O + NAD + 1-Pyrroline-5-carboxylate → H+ + NADH + L-Glutamate  (cytosol)
   Genes: gnl_DSMZ_unitig_0_quiver_consensus_1266793_1265372 or gnl_DSMZ_unitig_0_quiver_consensus_1271596_1270181 or gnl_DSMZ_unitig_0_quiver_consensus_240730_242166 or gnl_DSMZ_unitig_0_quiver_consensus_3474543_3475964 or gnl_DSMZ_unitig_0_quiver_consensus_3929091_3930473 or gnl_DSMZ_unitig_0_quiver_consensus_398736_397288 or gnl_DSMZ_unitig_0_quiver_consensus_4062040_4060589 or gnl_DSMZ_unitig_0_quiver_consensus_4339098_4340540 or gnl_DSMZ_unitig_0_quiver_consensus_5575875_5574460 or gnl_DSMZ_unitig_0_quiver_consensus_582488_578565 or gnl_DSMZ_unitig_0_quiver_consensus_6529508_6530965

6. (S)-1-pyrroline-5-carboxylate:NADP+ oxidoreductase, EC 1.2.1.88, 1.5.1.12
   2 H2O + NADP + 1-Pyrroline-5-carboxylate → H+ + L-Glutamate + NADPH  (cytosol)
   Genes: gnl_DSMZ_unitig_0_quiver_consensus_1266793_1265372 or gnl_DSMZ_unitig_0_quiver_consensus_1271596_1270181 or gnl_DSMZ_unitig_0_quiver_consensus_240730_242166 or gnl_DSMZ_unitig_0_quiver_consensus_3474543_3475964 or gnl_DSMZ_unitig_0_quiver_consensus_3929091_3930473 or gnl_DSMZ_unitig_0_quiver_consensus_398736_397288 or gnl_DSMZ_unitig_0_quiver_consensus_4062040_4060589 or gnl_DSMZ_unitig_0_quiver_consensus_4339098_4340540 or gnl_DSMZ_unitig_0_quiver_consensus_5575875_5574460 or gnl_DSMZ_unitig_0_quiver_consensus_582488_578565 or gnl_DSMZ_unitig_0_quiver_consensus_6529508_6530965

7. L-1-Pyrroline-3-hydroxy-5-carboxylate:NAD+ oxidoreductase, EC 1.2.1.88, 1.5.1.12
   2 H2O + NAD + 3-Hydroxy-L-1-pyrroline-5-carboxylate ⇌ H+ + NADH + 4-Hydroxy-L-glutamate  (cytosol)
   Genes: gnl_DSMZ_unitig_0_quiver_consensus_1266793_1265372 or gnl_DSMZ_unitig_0_quiver_consensus_1271596_1270181 or gnl_DSMZ_unitig_0_quiver_consensus_240730_242166 or gnl_DSMZ_unitig_0_quiver_consensus_3474543_3475964 or gnl_DSMZ_unitig_0_quiver_consensus_3929091_3930473 or gnl_DSMZ_unitig_0_quiver_consensus_398736_397288 or gnl_DSMZ_unitig_0_quiver_consensus_4062040_4060589 or gnl_DSMZ_unitig_0_quiver_consensus_4339098_4340540 or gnl_DSMZ_unitig_0_quiver_consensus_5575875_5574460 or gnl_DSMZ_unitig_0_quiver_consensus_582488_578565 or gnl_DSMZ_unitig_0_quiver_consensus_6529508_6530965

8. L-1-Pyrroline-3-hydroxy-5-carboxylate:NADP+ oxidoreductase, EC 1.2.1.88, 1.5.1.12
   2 H2O + NADP + 3-Hydroxy-L-1-pyrroline-5-carboxylate ⇌ H+ + NADPH + 4-Hydroxy-L-glutamate  (cytosol)
   Genes: gnl_DSMZ_unitig_0_quiver_consensus_1266793_1265372 or gnl_DSMZ_unitig_0_quiver_consensus_1271596_1270181 or gnl_DSMZ_unitig_0_quiver_consensus_240730_242166 or gnl_DSMZ_unitig_0_quiver_consensus_3474543_3475964 or gnl_DSMZ_unitig_0_quiver_consensus_3929091_3930473 or gnl_DSMZ_unitig_0_quiver_consensus_398736_397288 or gnl_DSMZ_unitig_0_quiver_consensus_4062040_4060589 or gnl_DSMZ_unitig_0_quiver_consensus_4339098_4340540 or gnl_DSMZ_unitig_0_quiver_consensus_5575875_5574460 or gnl_DSMZ_unitig_0_quiver_consensus_582488_578565 or gnl_DSMZ_unitig_0_quiver_consensus_6529508_6530965

9. L-erythro-4-Hydroxyglutamate:NAD+ oxidoreductase, EC 1.5.5.2
   2 H+ + NADH + 4-Hydroxy-L-glutamate ⇌ H2O + NAD + L-4-Hydroxyglutamatesemialdehyde  (cytosol)
   Genes: gnl_DSMZ_unitig_0_quiver_consensus_1266793_1265372 or gnl_DSMZ_unitig_0_quiver_consensus_1271596_1270181 or gnl_DSMZ_unitig_0_quiver_consensus_240730_242166 or gnl_DSMZ_unitig_0_quiver_consensus_3474543_3475964 or gnl_DSMZ_unitig_0_quiver_consensus_3929091_3930473 or gnl_DSMZ_unitig_0_quiver_consensus_398736_397288 or gnl_DSMZ_unitig_0_quiver_consensus_4062040_4060589 or gnl_DSMZ_unitig_0_quiver_consensus_4339098_4340540 or gnl_DSMZ_unitig_0_quiver_consensus_5575875_5574460 or gnl_DSMZ_unitig_0_quiver_consensus_582488_578565 or gnl_DSMZ_unitig_0_quiver_consensus_6529508_6530965

Subsystem: L-arginine degradation I (arginase pathway)